A KEGG organism pathway
Organism: Enterococcus faecalis ATCC 29212 (Prokaryotes > Bacteria > Bacilli > Enterococcus)
The steps and any description are KEGG's general ones. This genome's genes are matched to them by orthology.

## Reaction sequence 1
1) Tetrahydrofolate <=> 5,10-Methylenetetrahydrofolate. 5,10-Methylenetetrahydrofolate + Glycine + H2O <=> Tetrahydrofolate + L-Serine (R00945, EC 2.1.2.1). Catalysed by glycine hydroxymethyltransferase: DR75_1260.
2) 5,10-Methylenetetrahydrofolate <=> 5,10-Methenyltetrahydrofolate. 5,10-Methylenetetrahydrofolate + NADP+ <=> 5,10-Methenyltetrahydrofolate + NADPH (R01220, EC 1.5.1.5). Catalysed by methylenetetrahydrofolate dehydrogenase (NADP+) / methenyltetrahydrofolate cyclohydrolase: DR75_36.
3) 5,10-Methenyltetrahydrofolate <=> 10-Formyltetrahydrofolate. 5,10-Methenyltetrahydrofolate + H2O <=> 10-Formyltetrahydrofolate + H+ (R01655, EC 3.5.4.9). Catalysed by methylenetetrahydrofolate dehydrogenase (NADP+) / methenyltetrahydrofolate cyclohydrolase: DR75_36.
4) 10-Formyltetrahydrofolate <=> Tetrahydrofolate. Tetrahydrofolate + Formate + ATP <=> ADP + Orthophosphate + 10-Formyltetrahydrofolate (R00943, EC 6.3.4.3). Catalysed by formate--tetrahydrofolate ligase: DR75_724.

## Further reactions
- L-Methionine => S-Adenosyl-L-methionine. Orthophosphate + Diphosphate + S-Adenosyl-L-methionine <=> ATP + L-Methionine + H2O (R00177, EC 2.5.1.6). Catalysed by S-adenosylmethionine synthetase: metK (DR75_2736).
- 5,10-Methylenetetrahydrofolate <=> Dihydrofolate. dUMP + 5,10-Methylenetetrahydrofolate <=> Dihydrofolate + dTMP (R02101, EC 2.1.1.45). Catalysed by thymidylate synthase: thyA (DR75_579).
- Dihydrofolate <=> Tetrahydrofolate. Tetrahydrofolate + NAD+ <=> Dihydrofolate + NADH + H+ (R00936, EC 1.5.1.3). Catalysed by dihydrofolate reductase: folA (DR75_580).
- Dihydrofolate <=> Tetrahydrofolate. Tetrahydrofolate + NADP+ <=> Dihydrofolate + NADPH + H+ (R00939, EC 1.5.1.3). Catalysed by dihydrofolate reductase: folA.
- Folinic acid => 5,10-Methenyltetrahydrofolate. ATP + Folinic acid + H+ <=> ADP + Orthophosphate + 5,10-Methenyltetrahydrofolate (R02301, EC 6.3.3.2). Catalysed by 5-formyltetrahydrofolate cyclo-ligase: DR75_1482.
- 5,10-Methenyltetrahydrofolate => Tetrahydrofolate. 5'-Phosphoribosylglycinamide + 5,10-Methenyltetrahydrofolate + H2O <=> 5'-Phosphoribosyl-N-formylglycinamide + Tetrahydrofolate (R04326, EC 2.1.2.2). Catalysed by phosphoribosylglycinamide formyltransferase 1: purN (DR75_775).
- 10-Formyltetrahydrofolate <=> Tetrahydrofolate. 10-Formyltetrahydrofolate + 5'-Phosphoribosylglycinamide <=> Tetrahydrofolate + 5'-Phosphoribosyl-N-formylglycinamide (R04325, EC 2.1.2.2). Catalysed by phosphoribosylglycinamide formyltransferase 1: purN.
- 10-Formyltetrahydrofolate <=> Tetrahydrofolate. 10-Formyltetrahydrofolate + 1-(5'-Phosphoribosyl)-5-amino-4-imidazolecarboxamide <=> Tetrahydrofolate + 1-(5'-Phosphoribosyl)-5-formamido-4-imidazolecarboxamide (R04560, EC 2.1.2.3). Catalysed by phosphoribosylaminoimidazolecarboxamide formyltransferase / IMP cyclohydrolase: purH (DR75_774).
- Folate => Tetrahydrofolate. Tetrahydrofolate + 2 NAD+ <=> Folate + 2 NADH + 2 H+ (R00937, EC 1.5.1.3). Catalysed by dihydrofolate reductase: folA.
- Folate => Tetrahydrofolate. Tetrahydrofolate + 2 NADP+ <=> Folate + 2 NADPH + 2 H+ (R00940, EC 1.5.1.3). Catalysed by dihydrofolate reductase: folA.
- Folate <=> Dihydrofolate. Dihydrofolate + NAD+ <=> Folate + NADH + H+ (R02235, EC 1.5.1.3). Catalysed by dihydrofolate reductase: folA.
- Folate <=> Dihydrofolate. Dihydrofolate + NADP+ <=> Folate + NADPH + H+ (R02236, EC 1.5.1.3). Catalysed by dihydrofolate reductase: folA.

## Other genes on the map
- lpdA (DR75_430): dihydrolipoyl dehydrogenase [K00382; EC 1.8.1.4]
- lpdA (DR75_660): dihydrolipoyl dehydrogenase [K00382; EC 1.8.1.4]
- DR75_1246: glycine cleavage H-family protein [K02437]

The pathway described above: One carbon pool by folate - Enterococcus faecalis ATCC 29212
KEGG pathway efq00670
Class: Metabolism > Metabolism of cofactors and vitamins

## Modules complete in this genome
- Tetrahydrofolate biosynthesis, GTP => THF (M00126)
- C1-unit interconversion, prokaryotes (M00140)
